PlantCoreMetabolism v1.3.0 (NAMlab/PlantEd): cellulosebiosynthesis
Organism: an organism or community that the file does not name
3 reactions.

1. CELLULOSE-SYNTHASE-UDP-FORMING-RXN:Cellulose synthase (UDP-forming) (CELLULOSE_SYNTHASE_UDP_FORMING_RXN_c_root), EC 2.4.1.12
   UDP_GLUCOSE => 0.5 H+ + CELLULOSE + UDP  (cytoplasm)

2. CELLULOSE-SYNTHASE-UDP-FORMING-RXN:Cellulose synthase (UDP-forming) (CELLULOSE_SYNTHASE_UDP_FORMING_RXN_c_stem), EC 2.4.1.12
   UDP_GLUCOSE => UDP + 0.5 H+ + CELLULOSE  (cytoplasm)

3. CELLULOSE-SYNTHASE-UDP-FORMING-RXN:Cellulose synthase (UDP-forming) (CELLULOSE_SYNTHASE_UDP_FORMING_RXN_c_leaf), EC 2.4.1.12
   UDP_GLUCOSE => UDP + 0.5 H+ + CELLULOSE  (cytoplasm)